645463.3.PATRIC.KEGGprot.bhi (csbl/cdifficile_diet_interactions): Glycine, serine and threonine metabolism
Organism: an organism or community that the file does not name
19 reactions and 31 genes.
The model file names no subsystems; reactions are grouped by the subsystem or pathway that their identifiers have in BiGG, VMH, KEGG or MetaCyc, so a group may be only a fragment of its pathway.
The model names genes by KEGG entries, such as cdc:CD196_1185. These are probably homologs, not this organism's own genes.

- L-Aspartate + ATP ⇌ ADP + 4-Phospho-L-aspartate in the cytosol. Aspartate Kinase (EC 2.7.2.4), encoded by cdc:CD196_1185 or cdf:CD630_20540.
- NADPH + 4-Phospho-L-aspartate + H+ ⇌ NADP + L-Aspartate4-semialdehyde + Phosphate in the cytosol. Aspartate-Semialdehyde Dehydrogenase (EC 1.2.1.11), encoded by kci:CKCE_0405 or cdf:CD630_32240.
- L-Homoserine + NAD ⇌ NADH + H+ + L-Aspartate4-semialdehyde in the cytosol. Homoserine Dehydrogenase (EC 1.1.1.3), encoded by cfu:CFU_2457 or cdc:CD196_1502 or cdc:CD196_1025.
- NADP + L-Homoserine ⇌ NADPH + H+ + L-Aspartate4-semialdehyde in the cytosol. Homoserine Dehydrogenase (EC 1.1.1.3), encoded by cfu:CFU_2457 or cdc:CD196_1502 or cdc:CD196_1025.
- Ectoine + H2O ⇌ (2S)-2-acetamido-4-aminobutanoate in the cytosol. R09800 (EC 3.5.4.44), encoded by bkw:BkAM31D_11445 or keb:GXN75_13265 or amt:Amet_1194 or bco:Bcell_3360.
- D-Serine → NH3 + Pyruvate in the cytosol. D-Serine Ammonia-Lyase (EC 4.3.1.18), encoded by ppr:PBPRA1270.
- Pyruvate + L-Serine ⇌ L-Alanine + Hydroxypyruvate in the cytosol. Serine--Pyruvate Aminotransferase (EC 2.6.1.51), encoded by pcl:Pcal_1612 or cex:CSE_12940.
- Glyoxalate + L-Serine ⇌ Hydroxypyruvate + Glycine in the cytosol. Serine--Glyoxylate Aminotransferase (EC 2.6.1.45), encoded by pcl:Pcal_1612 or cex:CSE_12940.
- L-Serine + Tetrahydrofolate ⇌ H2O + Glycine + 5-10-Methylenetetrahydrofolate in the cytosol. 5,10-Methylenetetrahydrofolate:glycine hydroxymethyltransferase (EC 2.1.2.1), encoded by cdc:CD196_2568 or cdf:CD630_28340.
- L-Glutamate + Glyoxalate ⇌ 2-Oxoglutarate + Glycine in the cytosol. Glycine Transaminase (EC 2.6.1.4, 2.6.1.44), encoded by pcl:Pcal_1612 or cex:CSE_12940.
- L-Allothreonine ⇌ Glycine + Acetaldehyde in the cytosol. Rxn0-5234.M.Chlamyexp.L-Allo-Threonine (EC 4.1.2.48, 4.1.2.49, 4.1.2.5), encoded by cdc:CD196_2431.
- L-Threonine ⇌ Glycine + Acetaldehyde in the cytosol. Threonine Aldolase (EC 4.1.2.5), encoded by cdc:CD196_2431.
- 3-Phosphoglycerate + NAD ⇌ 3-Phosphonooxypyruvate + NADH + H+ in the cytosol. Phosphoglycerate Dehydrogenase (EC 1.1.1.95), encoded by cdf:CD630_09950 or lku:APS55_04210.
- Creatine + H2O → Urea + Sarcosine in the cytosol. Creatine amidinohydrolase (EC 3.5.3.3), encoded by mamo:A6B35_32655 or apm:HIMB5_00002710 or cfn:CFAL_02435.
- phosphoserine + H2O → Phosphate + L-Serine in the cytosol. L-O-Phosphoserine phosphohydrolase (EC 3.1.3.3), encoded by fpl:Ferp_0598 or pdc:CDIF630_02014.
- L-Serine → NH3 + Pyruvate in the cytosol. L-Serine Ammonia-Lyase (EC 4.2.1.13, 4.3.1.17, 4.3.1.19), encoded by cdf:CD630_32220 or cdf:CD630_25140.
- ATP + L-Homoserine → ADP + H+ + O-Phospho-L-homoserine in the cytosol. ATP:L-homoserine O-phosphotransferase (EC 2.7.1.39), encoded by hsw:Hsw_PA0101 or cdc:CD196_1983.
- O-Phospho-L-homoserine + H2O → Phosphate + L-Threonine in the cytosol. O-Phospho-L-homoserine phospho-lyase (adding water) (EC 4.2.3.1, 4.2.99.2), encoded by cdc:CD196_1982 or bcg:BCG9842_B3356.
- L-Threonine + NAD ⇌ L-2-Amino-acetoacetate + NADH + H+ in the cytosol. L-Threonine:NAD+ oxidoreductase (EC 1.1.1.103), encoded by fek:C1H87_02770.

Genes: kci:CKCE_0405, cdf:CD630_32240, cdc:CD196_1185, cdf:CD630_20540, fek:C1H87_02770, bkw:BkAM31D_11445, keb:GXN75_13265, amt:Amet_1194, bco:Bcell_3360, ppr:PBPRA1270, cdc:CD196_2568, cdf:CD630_28340, cdf:CD630_09950, lku:APS55_04210, pcl:Pcal_1612, cex:CSE_12940, mamo:A6B35_32655, apm:HIMB5_00002710, cfn:CFAL_02435, cfu:CFU_2457, cdc:CD196_1502, cdc:CD196_1025, cdc:CD196_1982, bcg:BCG9842_B3356, cdc:CD196_2431, cdf:CD630_32220, cdf:CD630_25140, fpl:Ferp_0598, pdc:CDIF630_02014, hsw:Hsw_PA0101, cdc:CD196_1983